Ubiquinone and other terpenoid-quinone biosynthesis in an organism or community that the file does not name
Subsystem of Model Exported from COBRA Toolbox (emilpaulitz/PCM), a genome-scale metabolic model of an organism or community that the file does not name. It holds 23 reactions and 7 genes.

- Homogentisate + [PR010401] Phytyl_diphosphate → Diphosphate, Pyrophosphate + 2-Methyl-6-phytylquinol + CO2, carbon dioxide in the chloroplast. phytyl-diphosphate:homogentisate phytyltransferase (decarboxylating), encoded by ATCol_0_2G24890. Imported from aragem model, gpr from Uniprot
- 2-Methyl-6-phytylquinol + S-Adenosylmethionine → H+, proton + 2,3-Dimethyl-5-phytylquinol + Adenosylhomocysteine in the chloroplast. S-adenosyl-L-methionine:2-methyl-6-phytyl-1,4-benzoquinol C3-methyltransferase, encoded by ATCol_0_3G56520.
- 2 H+, proton + Chorismate → Isochorismate in the chloroplast. chorismate hydroxymutase, encoded by ATCol_0_1G26950.
- Isochorismate → 2 H+, proton + Chorismate in the chloroplast. chorismate hydroxymutase (reversible), encoded by ATCol_0_1G26950.
- Adenosine 5-triphosphate + 3 H+, proton + 2-Succinylbenzoate + CoA → Adenosine 5-monophosphate + Diphosphate, Pyrophosphate + 2-Succinylbenzoyl-CoA in the chloroplast. O-succinylbenzoate:CoA ligase (AMP-forming), no gene assigned. Imported from aragem model, gpr from Uniprot
- 2-Succinylbenzoyl-CoA → H2O, water + 1,4-Dihydroxy-2-naphthoyl-CoA in the chloroplast. 4-(2-carboxyphenyl)-4-oxobutanoyl-CoA dehydratase (cyclizing), no gene assigned. Evidence and GPR from Uniprot or BRENDA
- H+, proton + Phylloquinol + Adenosylhomocysteine → Demethylphylloquinol + S-Adenosylmethionine in the chloroplast. S-adenosyl-L-methionine:2-phytyl-1,4-naphthoquinol C-methyltransferase (reversible), encoded by ATCol_0_1G31080.
- Demethylphylloquinol + S-Adenosylmethionine → H+, proton + Phylloquinol + Adenosylhomocysteine in the chloroplast. S-adenosyl-L-methionine:2-phytyl-1,4-naphthoquinol C-methyltransferase, encoded by ATCol_0_1G31080.
- H+, proton + 2,3-Dimethyl-5-phytylquinol + Adenosylhomocysteine → 2-Methyl-6-phytylquinol + S-Adenosylmethionine in the chloroplast. S-adenosyl-L-methionine:2-methyl-6-phytyl-1,4-benzoquinol C3-methyltransferase (reversible), encoded by ATCol_0_3G56520.
- 2-Methyl-6-phytylquinol → delta-Tocopherol in the chloroplast. delta-tocopherol lyase (decyclizing), encoded by ATCol_0_4G43830.
- delta-Tocopherol → 2-Methyl-6-phytylquinol in the chloroplast. delta-tocopherol lyase (decyclizing) (reversible), encoded by ATCol_0_4G43830.
- delta-Tocopherol + S-Adenosylmethionine → H+, proton + beta-Tocopherol + Adenosylhomocysteine in the chloroplast. S-adenosyl-L-methionine:delta-tocopherol 5-O-methyltransferase, encoded by ATCol_0_1G56610. Imported from aragem model, gpr from Uniprot
- alpha-Ketoglutarate, 2-Oxoglutarate + 2 H+, proton + Isochorismate → 2-Succinyl-5-enolpyruvyl-6-hydroxy-3-cyclohexene-1-carboxylate + CO2, carbon dioxide in the chloroplast. 2-succinyl-5-enolpyruvyl-6-hydroxy-3-cyclohexene-1-carboxylate synthase, no gene assigned. Imported from aragem model, gpr from Uniprot
- 2-Succinyl-5-enolpyruvyl-6-hydroxy-3-cyclohexene-1-carboxylate → Pyruvate + H+, proton + (1R,6R)-6-Hydroxy-2-succinylcyclohexa-2,4-diene-1-carboxylate in the chloroplast. 2-succinyl-6-hydroxy-2,4-cyclohexadiene-1-carboxylate synthase, no gene assigned. Imported from aragem model, gpr from Uniprot
- H+, proton + 6-Geranylgeranyl-2,3-dimethylbenzene-1,4-diol + Adenosylhomocysteine → 6-Geranylgeranyl-2-methylbenzene-1,4-diol + S-Adenosylmethionine in the chloroplast. S-adenosyl-L-methionine:6-geranylgeranyl-2-methylbenzene-1,4-diol C3-methyltransferase (reversible), encoded by ATCol_0_3G56520.
- 6-Geranylgeranyl-2-methylbenzene-1,4-diol + S-Adenosylmethionine → H+, proton + 6-Geranylgeranyl-2,3-dimethylbenzene-1,4-diol + Adenosylhomocysteine in the chloroplast. S-adenosyl-L-methionine:6-geranylgeranyl-2-methylbenzene-1,4-diol C3-methyltransferase, encoded by ATCol_0_3G56520.
- NADPH + H+, proton + 2-Phytyl-1,4-naphthoquinone → NADP+ + Demethylphylloquinol in the chloroplast. NADPH:demethylphylloquinone oxidoreductase, encoded by ATCol_0_5G17080.
- NADP+ + Demethylphylloquinol → NADPH + H+, proton + 2-Phytyl-1,4-naphthoquinone in the chloroplast. NADPH:demethylphylloquinone oxidoreductase (reversible), encoded by ATCol_0_5G17080.
- gamma-Tocopherol + S-Adenosylmethionine → H+, proton + alpha-Tocopherol + Adenosylhomocysteine in the chloroplast. S-adenosyl-L-methionine:gamma-tocopherol 5-O-methyltransferase, encoded by ATCol_0_1G56610. Imported from aragem model, gpr from Uniprot
- (1R,6R)-6-Hydroxy-2-succinylcyclohexa-2,4-diene-1-carboxylate → H2O, water + 2-Succinylbenzoate in the chloroplast. (1R,6R)-6-hydroxy-2-succinylcyclohexa-2,4-diene-1-carboxylate hydrolyase (2-succinylbenzoate-forming), no gene assigned. Imported from aragem model, gpr from Uniprot
- 2,3-Dimethyl-5-phytylquinol → gamma-Tocopherol in the chloroplast. gamma-tocopherol lyase (decyclizing), encoded by ATCol_0_4G43830.
- gamma-Tocopherol → 2,3-Dimethyl-5-phytylquinol in the chloroplast. gamma-tocopherol lyase (decyclizing) (reversible), encoded by ATCol_0_4G43830.
- [PR010401] Phytyl_diphosphate + 2-Carboxy-1,4-naphthoquinone → Diphosphate, Pyrophosphate + 2-Phytyl-1,4-naphthoquinone + CO2, carbon dioxide in the chloroplast. phytyl-diphosphate:2-carboxy-1,4-naphthoquinone phytyltransferase, no gene assigned. Evidence and GPR from Uniprot or BRENDA